# Terpenoid backbone biosynthesis - Methanosarcina mazei S-6
KEGG pathway mmj00900
Organism: Methanosarcina mazei S-6 (Prokaryotes > Archaea > Methanobacteriota > Methanosarcina)
Derived from the reference map by orthology, which does not show that the pathway is active here.
Class: Metabolism > Metabolism of terpenoids and polyketides

Terpenoids, also known as isoprenoids, are a large class of natural products consisting of isoprene (C5) units. There are two biosynthetic pathways, the mevalonate pathway and the non-mevalonate pathway or the MEP/DOXP pathway, for the terpenoid building blocks: isopentenyl diphosphate (IPP) and dimethylallyl diphosphate (DMAPP). The action of prenyltransferases then generates higher-order building blocks: geranyl diphosphate (GPP), farsenyl diphosphate (FPP), and geranylgeranyl diphosphate (GGPP), which are the precursors of monoterpenoids (C10), sesquiterpenoids (C15), and diterpenoids (C20), respectively. Condensation of these building blocks gives rise to the precursors of sterols (C30) and carotenoids (C40). The MEP/DOXP pathway is absent in higher animals and fungi, but in green plants the MEP/DOXP and mevalonate pathways co-exist in separate cellular compartments. The MEP/DOXP pathway, operating in the plastids, is responsible for the formation of essential oil monoterpenes and linalyl acetate, some sesquiterpenes, diterpenes, and carotenoids and phytol. The mevalonate pathway, operating in the cytosol, gives rise to triterpenes, sterols, and most sesquiterpenes.

## C5 isoprenoid biosynthesis, mevalonate pathway, archaea (module M00849, complete in this genome)
(1) Acetyl-CoA <=> Acetoacetyl-CoA. 2 Acetyl-CoA <=> CoA + Acetoacetyl-CoA (R00238, EC 2.3.1.9). Catalysed by acetyl-CoA C-acetyltransferase: MSMAS_0435.
(2) Acetoacetyl-CoA + Acetyl-CoA => (S)-3-Hydroxy-3-methylglutaryl-CoA. (S)-3-Hydroxy-3-methylglutaryl-CoA + CoA <=> Acetyl-CoA + H2O + Acetoacetyl-CoA (R01978, EC 2.3.3.10). Catalysed by hydroxymethylglutaryl-CoA synthase: MSMAS_0434.
(3) (S)-3-Hydroxy-3-methylglutaryl-CoA => (R)-Mevalonate. (R)-Mevalonate + CoA + 2 NADP+ <=> (S)-3-Hydroxy-3-methylglutaryl-CoA + 2 NADPH + 2 H+ (R02082, EC 1.1.1.34). Catalysed by hydroxymethylglutaryl-CoA reductase (NADPH): MSMAS_0966.
(4) (R)-Mevalonate => (R)-5-Phosphomevalonate. ATP + (R)-Mevalonate <=> ADP + (R)-5-Phosphomevalonate (R02245, EC 2.7.1.36). Catalysed by mevalonate kinase: MSMAS_2916.
(5) (R)-5-Phosphomevalonate => trans-Anhydromevalonate 5-phosphate. (R)-5-Phosphomevalonate <=> trans-Anhydromevalonate 5-phosphate + H2O (R12894, EC 4.2.1.182). Catalysed by phosphomecalonate degydratase small subunit: MSMAS_3143; phosphomecalonate degydratase large subunit: MSMAS_3142.
(6) trans-Anhydromevalonate 5-phosphate => Isopentenyl phosphate. trans-Anhydromevalonate 5-phosphate <=> Isopentenyl phosphate + CO2 (R12895, EC 4.1.1.126). Catalysed by flavin prenyltransferase: MSMAS_2816; anhydromevalonate phosphate decarboxylase: MSMAS_3141.
(7) From the product of step 3: (R)-Mevalonate => (R)-Mevalonate 3-phosphate. Reaction R10779. No gene is listed for this step.
(8) (R)-Mevalonate 3-phosphate => (R)-Mevalonate 3,5-bisphosphate. Reaction R10780. No gene is listed for this step.
(9) (R)-Mevalonate 3,5-bisphosphate => Isopentenyl phosphate. Reaction R10781. No gene is listed for this step.
(10) Isopentenyl phosphate => Isopentenyl diphosphate. ATP + Isopentenyl phosphate <=> ADP + Isopentenyl diphosphate (R10093, EC 2.7.4.26). Catalysed by isopentenyl phosphate kinase: MSMAS_2915.
(11) Isopentenyl diphosphate <=> Dimethylallyl diphosphate (R01123, EC 5.3.3.2). Catalysed by isopentenyl-diphosphate Delta-isomerase: MSMAS_2914.

## C10-C20 isoprenoid biosynthesis, bacteria (module M00364, complete in this genome)
(1) Dimethylallyl diphosphate + Isopentenyl diphosphate => Geranyl diphosphate. Dimethylallyl diphosphate + Isopentenyl diphosphate <=> Diphosphate + Geranyl diphosphate (R01658, EC 2.5.1.1). Catalysed by geranylgeranyl diphosphate synthase, type I: MSMAS_2912.
(2) Geranyl diphosphate + Isopentenyl diphosphate => trans,trans-Farnesyl diphosphate. Geranyl diphosphate + Isopentenyl diphosphate <=> Diphosphate + trans,trans-Farnesyl diphosphate (R02003, EC 2.5.1.10). Catalysed by geranylgeranyl diphosphate synthase, type I: MSMAS_2912.
(3) trans,trans-Farnesyl diphosphate + Isopentenyl diphosphate => Geranylgeranyl diphosphate. trans,trans-Farnesyl diphosphate + Isopentenyl diphosphate <=> Diphosphate + Geranylgeranyl diphosphate (R02061, EC 2.5.1.29). Catalysed by geranylgeranyl diphosphate synthase, type I: MSMAS_2912.

## Further reactions
* trans,trans-Farnesyl diphosphate => di-trans,poly-cis-Undecaprenyl diphosphate. trans,trans-Farnesyl diphosphate + 8 Isopentenyl diphosphate <=> di-trans,poly-cis-Undecaprenyl diphosphate + 8 Diphosphate (R06447, EC 2.5.1.31). Catalysed by undecaprenyl diphosphate synthase: MSMAS_0218, MSMAS_1309.
* Geranylgeranyl diphosphate => all-trans-Pentaprenyl diphosphate. Geranylgeranyl diphosphate + Isopentenyl diphosphate <=> all-trans-Pentaprenyl diphosphate + Diphosphate (R07475, EC 2.5.1.81). Catalysed by geranylfarnesyl diphosphate synthase: MSMAS_0513.
* Geranylgeranyl diphosphate => tritrans,heptacis-Undecaprenyl diphosphate. Geranylgeranyl diphosphate + 7 Isopentenyl diphosphate <=> 7 Diphosphate + tritrans,heptacis-Undecaprenyl diphosphate (R09730, EC 2.5.1.89). Catalysed by tritrans,polycis-undecaprenyl-diphosphate synthase [geranylgeranyl-diphosphate specific]: MSMAS_0691.

## Modules complete in this genome
* C10-C20 isoprenoid biosynthesis, bacteria (M00364)
* C10-C20 isoprenoid biosynthesis, archaea (M00365)
* C5 isoprenoid biosynthesis, mevalonate pathway, archaea (M00849)
